One subsystem of miBC2022_Adlercreutzia_agrestimuris_DSM109821-draft (thh32/MiMiC2), a genome-scale metabolic model of an organism or community that the file does not name: 3 reactions.

- ATP + CoA + Propionate → H+ + AMP + PPi + Propionyl-CoA in the cytosol. Propanoate:CoA ligase (AMP-forming) (EC 6.2.1.17), no gene assigned.
- ATP + Propionate → PPi + Propionyladenylate in the cytosol. ATP:propanoate adenylyltransferase (EC 6.2.1.17), no gene assigned.
- CoA + Propionyladenylate → H+ + AMP + Propionyl-CoA in the cytosol. Propionyladenylate:CoA propionyltransferase (EC 6.2.1.17), no gene assigned.

Subsystem: beta-alanine biosynthesis II